# Riboflavin metabolism - Paenibacillus sp. FSL H7-0737
KEGG pathway paej00740
Organism: Paenibacillus sp. FSL H7-0737 (Prokaryotes > Bacteria > Bacilli > Paenibacillus)
Genes are placed on KEGG's reference pathway by orthology. The organism may not use every step.
Class: Metabolism > Metabolism of cofactors and vitamins

## Riboflavin biosynthesis, plants and bacteria, GTP => riboflavin/FMN/FAD (module M00125, complete in this genome)
1. GTP => 2,5-Diamino-6-(5-phospho-D-ribosylamino)pyrimidin-4(3H)-one. GTP + 4 H2O <=> Formate + 2,5-Diamino-6-(5-phospho-D-ribosylamino)pyrimidin-4(3H)-one + 2 Orthophosphate (R00425, EC 3.5.4.25). Catalysed by 3,4-dihydroxy 2-butanone 4-phosphate synthase / GTP cyclohydrolase II: H70737_21415.
2. 2,5-Diamino-6-(5-phospho-D-ribosylamino)pyrimidin-4(3H)-one => 5-Amino-6-(5'-phosphoribosylamino)uracil. 2,5-Diamino-6-(5-phospho-D-ribosylamino)pyrimidin-4(3H)-one + H2O <=> 5-Amino-6-(5'-phosphoribosylamino)uracil + Ammonia (R03459, EC 3.5.4.26). Catalysed by diaminohydroxyphosphoribosylaminopyrimidine deaminase / 5-amino-6-(5-phosphoribosylamino)uracil reductase: H70737_21425.
3. 5-Amino-6-(5'-phosphoribosylamino)uracil => 5-Amino-6-(5'-phospho-D-ribitylamino)uracil. 5-Amino-6-(5'-phospho-D-ribitylamino)uracil + NADP+ <=> 5-Amino-6-(5'-phosphoribosylamino)uracil + NADPH + H+ (R03458, EC 1.1.1.193). Catalysed by diaminohydroxyphosphoribosylaminopyrimidine deaminase / 5-amino-6-(5-phosphoribosylamino)uracil reductase: H70737_21425.
4. 5-Amino-6-(5'-phospho-D-ribitylamino)uracil => 5-Amino-6-(1-D-ribitylamino)uracil. 5-Amino-6-(5'-phospho-D-ribitylamino)uracil + H2O <=> 5-Amino-6-(1-D-ribitylamino)uracil + Orthophosphate (R07280, EC 3.1.3.104). Catalysed by 5-amino-6-(5-phospho-D-ribitylamino)uracil phosphatase: H70737_25540.
5. New starting compound: D-Ribulose 5-phosphate => L-3,4-Dihydroxybutan-2-one 4-phosphate. D-Ribulose 5-phosphate <=> L-3,4-Dihydroxybutan-2-one 4-phosphate + Formate (R07281, EC 4.1.99.12). Catalysed by 3,4-dihydroxy 2-butanone 4-phosphate synthase / GTP cyclohydrolase II: H70737_21415.
6. 5-Amino-6-(1-D-ribitylamino)uracil + L-3,4-Dihydroxybutan-2-one 4-phosphate => 6,7-Dimethyl-8-(D-ribityl)lumazine. 5-Amino-6-(1-D-ribitylamino)uracil + L-3,4-Dihydroxybutan-2-one 4-phosphate <=> 6,7-Dimethyl-8-(D-ribityl)lumazine + 2 H2O + Orthophosphate (R04457, EC 2.5.1.78). Catalysed by 6,7-dimethyl-8-ribityllumazine synthase: ribH (H70737_21410).
7. 6,7-Dimethyl-8-(D-ribityl)lumazine => Riboflavin. 2 6,7-Dimethyl-8-(D-ribityl)lumazine <=> Riboflavin + 5-Amino-6-(1-D-ribitylamino)uracil (R00066, EC 2.5.1.9). Catalysed by riboflavin synthase: H70737_21420.
8. Riboflavin => FMN. ATP + Riboflavin <=> ADP + FMN (R00549, EC 2.7.1.26). Catalysed by riboflavin kinase / FMN adenylyltransferase: H70737_18575.
9. FMN => FAD. ATP + FMN <=> Diphosphate + FAD (R00161, EC 2.7.7.2). Catalysed by riboflavin kinase / FMN adenylyltransferase: H70737_18575.

## Further reactions
- 2,5-Diamino-6-(5-phospho-D-ribosylamino)pyrimidin-4(3H)-one => 2,5-Diamino-6-(5-phospho-D-ribitylamino)pyrimidin-4(3H)-one. 2,5-Diamino-6-(5-phospho-D-ribosylamino)pyrimidin-4(3H)-one + NADH + H+ <=> 2,5-Diamino-6-(5-phospho-D-ribitylamino)pyrimidin-4(3H)-one + NAD+ (R09375, EC 1.1.1.302). Catalysed by 2,5-diamino-6-(ribosylamino)-4(3H)-pyrimidinone 5'-phosphate reductase: H70737_30005.
- 2,5-Diamino-6-(5-phospho-D-ribosylamino)pyrimidin-4(3H)-one => 2,5-Diamino-6-(5-phospho-D-ribitylamino)pyrimidin-4(3H)-one. 2,5-Diamino-6-(5-phospho-D-ribosylamino)pyrimidin-4(3H)-one + NADPH + H+ <=> 2,5-Diamino-6-(5-phospho-D-ribitylamino)pyrimidin-4(3H)-one + NADP+ (R09376, EC 1.1.1.302). Catalysed by 2,5-diamino-6-(ribosylamino)-4(3H)-pyrimidinone 5'-phosphate reductase: H70737_30005.
- FMN => Reduced FMN. Reduced FMN + NAD+ <=> FMN + NADH + H+ (R05705, EC 1.5.1.39). Catalysed by FMN reductase [NAD(P)H]: H70737_25355.
- Dimethylallyl phosphate + Reduced FMN => Prenylated FMNH2. Dimethylallyl phosphate + Reduced FMN <=> Prenylated FMNH2 + Orthophosphate (R11225, EC 2.5.1.129). Catalysed by flavin prenyltransferase: H70737_21140.
- FMN => Reduced FMN. Reduced FMN + NADP+ <=> FMN + NADPH + H+ (R05706, EC 1.5.1.38, 1.5.1.39). Catalysed by FMN reductase: H70737_20250, H70737_02390, H70737_14895, H70737_03680; FMN reductase (NADPH): H70737_01940, H70737_01040; FMN reductase [NAD(P)H]: H70737_25355.
- Dimethylallyl diphosphate => Dimethylallyl phosphate. Dimethylallyl diphosphate + H2O <=> Dimethylallyl phosphate + Orthophosphate (R12896, EC 3.6.1.-). Catalysed by ADP-ribose diphosphatase: H70737_21710.
- Prenol => Dimethylallyl phosphate. Prenol + ATP <=> Dimethylallyl phosphate + ADP (R12897, EC 2.7.1.-). Catalysed by hydroxyethylthiazole kinase: H70737_12340.

## Modules complete in this genome
- Riboflavin biosynthesis, plants and bacteria, GTP => riboflavin/FMN/FAD (M00125)
